One subsystem of Path2Models BMID000000141972, a genome-scale metabolic model of Halobacterium salinarum (strain ATCC 29341 / DSM 671 / R1): 5 reactions and 6 genes.
The model assigns no subsystems; reactions are grouped by the KEGG pathway of their KEGG reaction, so a group may be only a fragment of its pathway. Arrows are two-way because the pipeline did not curate directions.

1. ATP:glycerol 3-phosphotransferase, EC 2.7.1.30
   H(+) + sn-glycerol 3-phosphate(2-) + ADP <-> ATP + alditol  (intracellular)
   Genes: glpK or MetaCyc_GJVF_1594_MONOMER

2. glycerol:NAD+ 2-oxidoreductase, EC 1.1.1.1, 1.1.1.14, 1.1.1.287, 1.1.1.6, 1.1.99.22
   H(+) + NADH(2-) + glycerone <-> NAD(+) + alditol  (intracellular)
   Genes: OE_RS12525 or MetaCyc_GJVF_2291_MONOMER

3. glycerol:NADP+ 2-oxidoreductase (glycerone-forming), EC 1.1.1.-, 1.1.1.156
   H(+) + glycerone + NADPH <-> NADP(+) + alditol  (intracellular)
   Genes: OE_RS12525

4. sn-glycerol-3-phosphate phosphohydrolase, EC 3.1.3.21
   H2O + sn-glycerol 3-phosphate(2-) <-> alditol + phosphate  (intracellular)
   Genes: glpK

5. D-Glyceraldehyde:NAD+ oxidoreductase, EC 1.2.1.3
   H2O + D-glyceraldehyde + NAD(+) <-> 2 H(+) + NADH(2-) + D-glycerate  (intracellular)
   Genes: OE_RS03015 or OE_RS09815

Genes: glpK, MetaCyc_GJVF_1594_MONOMER, OE_RS12525, MetaCyc_GJVF_2291_MONOMER, OE_RS03015, OE_RS09815

Subsystem: Glycerolipid metabolism